phaeogem Phytophthora infestans: oleate beta-oxidation
Organism: Phytophthora infestans
6 reactions and 26 genes.

1. (S)-3-Hydroxybutanoyl-CoA:NAD+ oxidoreductase
   (S)-3-hydroxybutanoyl-CoA + NAD+ <=> acetoacetyl-CoA + NADH + H+  (cytosol)
   Genes: (PITG_01208T0) or (PITG_06693T0) or (PITG_08061T0) or (PITG_00127T0) or (PITG_05542T0) or (PITG_13257T0) or (PITG_08421T0 and PITG_19054T0 and PITG_02607T0) or (PITG_06241T0) or (PITG_02671T0 and PITG_22108T0) or (PITG_13768T0) or (PITG_07880T0)

2. Acetyl-CoA:acetyl-CoA C-acetyltransferase
   2 acetyl-CoA <=> acetoacetyl-CoA + CoA  (cytosol)
   Genes: (PITG_01208T0) or (PITG_19126T0) or (PITG_06693T0) or (PITG_07197T0) or (PITG_07953T0) or (PITG_06241T0) or (PITG_01783T0) or (PITG_06674T0) or (PITG_15409T0) or (PITG_16807T0)

3. (S)-Hydroxydecanoyl-CoA hydro-lyase
   (2E)-dec-2-enoyl-CoA + H2O => (S)-3-hydroxydecanoyl-CoA  (cytosol)
   Genes: (PITG_08061T0) or (PITG_06693T0) or (PITG_17406T0) or (PITG_03865T0)

4. (S)-Hydroxydecanoyl-CoA:NAD+ oxidoreductase
   (S)-3-hydroxydecanoyl-CoA + NAD+ => 3-oxodecanoyl-CoA + NADH + H+  (cytosol)
   Genes: (PITG_08061T0) or (PITG_08421T0 and PITG_19054T0 and PITG_02607T0) or (PITG_06693T0) or (PITG_06241T0)

5. Octanoyl-CoA:acetyl-CoA C-acyltransferase
   3-oxodecanoyl-CoA + CoA => octanoyl-CoA + acetyl-CoA  (cytosol)
   Genes: PITG_07953T0

6. RXN-17783
   (5Z)-tetradecenoyl-CoA + an oxidized electron-transfer flavoprotein + H+ => (2E,5Z)-tetradecenoyl-CoA + a reduced electron-transfer flavoprotein  (cytosol)
   Genes: (PITG_09955T0) or (PITG_20129T0) or (PITG_16478T0)